A KEGG organism pathway
Organism: Actinoalloteichus hymeniacidonis (Prokaryotes > Bacteria > Actinomycetota > Actinoalloteichus) (part 3 of 3)
The steps and any description are KEGG's general ones. This genome's genes are matched to them by orthology.

[Further reactions]
  2-Phospho-D-glycerate <=> Phosphoenolpyruvate. 2-Phospho-D-glycerate <=> Phosphoenolpyruvate + H2O (R00658, EC 4.2.1.11). Catalysed by enolase 1/2/3: TL08_03770.
  2-Phospho-D-glycerate <=> 3-Phospho-D-glycerate (R01518, EC 5.4.2.11). Catalysed by 2,3-bisphosphoglycerate-dependent phosphoglycerate mutase: TL08_02290.
  Ammonia <=> L-Glutamine. L-Glutamine + H2O <=> L-Glutamate + Ammonia (R00256, EC 3.5.1.2, 6.3.5.5). Catalysed by carbamoyl-phosphate synthase large subunit: TL08_11500; carbamoyl-phosphate synthase small subunit: TL08_11495; phosphoribosylformylglycinamidine synthase subunit PurQ / glutaminase: TL08_26050.
  L-Proline <=> (S)-1-Pyrroline-5-carboxylate. L-Proline + NAD+ <=> (S)-1-Pyrroline-5-carboxylate + NADH + H+ (R01248, EC 1.5.1.2). Catalysed by pyrroline-5-carboxylate reductase: TL08_02320.
  L-Proline <=> (S)-1-Pyrroline-5-carboxylate. L-Proline + NADP+ <=> (S)-1-Pyrroline-5-carboxylate + NADPH + H+ (R01251, EC 1.5.1.2). Catalysed by pyrroline-5-carboxylate reductase: TL08_02320.
  L-Proline <=> (S)-1-Pyrroline-5-carboxylate. L-Proline + Quinone <=> (S)-1-Pyrroline-5-carboxylate + Hydroquinone (R01253, EC 1.5.5.2). Catalysed by proline dehydrogenase: TL08_02315.
  ATP + Glycerol <=> ADP + sn-Glycerol 3-phosphate (R00847, EC 2.7.1.30). Catalysed by glycerol kinase: TL08_23785.
  Links sn-Glycerol 3-phosphate and Glycerol. sn-Glycerol 3-phosphate + H2O <=> Glycerol + Orthophosphate (R00841, EC 3.1.3.21). Catalysed by glycerol-1-phosphatase: TL08_18055.
  Links D-Glyceraldehyde and D-Glycerate. D-Glyceraldehyde + NAD+ + H2O <=> D-Glycerate + NADH + H+ (R01752, EC 1.2.1.3). Catalysed by aldehyde dehydrogenase (NAD+): TL08_07930, TL08_24300.
  Phosphatidate <=> CDP-diacylglycerol. CTP + Phosphatidate <=> Diphosphate + CDP-diacylglycerol (R01799, EC 2.7.7.41). Catalysed by phosphatidate cytidylyltransferase: TL08_08890.
  Phosphatidate <=> 1-Acyl-sn-glycerol 3-phosphate. Phosphatidate + CoA <=> 1-Acyl-sn-glycerol 3-phosphate + Acyl-CoA (R02241, EC 2.3.1.51). Catalysed by 1-acyl-sn-glycerol-3-phosphate acyltransferase: TL08_08315, TL08_09810, TL08_21665.
  Links Triacylglycerol and 1,2-Diacyl-sn-glycerol. Triacylglycerol + CoA <=> 1,2-Diacyl-sn-glycerol + Acyl-CoA (R02251, EC 2.3.1.20). Catalysed by wax synthase / diacylglycerol O-acyltransferase: TL08_23240.
  ADP <=> ATP. ATP + NDP <=> ADP + Nucleoside triphosphate (R00331, EC 2.7.4.6). Catalysed by nucleoside-diphosphate kinase: TL08_08115.
  L-Ornithine <=> L-Glutamate 5-semialdehyde. L-Ornithine + 2-Oxoglutarate <=> L-Glutamate 5-semialdehyde + L-Glutamate (R00667, EC 2.6.1.13). Catalysed by ornithine--oxo-acid transaminase: TL08_20450.
  L-Glutamate 5-semialdehyde <=> L-Glutamyl 5-phosphate. L-Glutamate 5-semialdehyde + Orthophosphate + NADP+ <=> L-Glutamyl 5-phosphate + NADPH + H+ (R03313, EC 1.2.1.41). Catalysed by glutamate-5-semialdehyde dehydrogenase: TL08_08210.
  N-Acetyl-L-glutamate 5-semialdehyde <=> N-Acetyl-L-glutamate 5-phosphate. N-Acetyl-L-glutamate 5-semialdehyde + Orthophosphate + NADP+ <=> N-Acetyl-L-glutamate 5-phosphate + NADPH + H+ (R03443, EC 1.2.1.38). Catalysed by N-acetyl-gamma-glutamyl-phosphate reductase: TL08_18125.
  sn-Glycerol 3-phosphate <=> Glycerone phosphate. sn-Glycerol 3-phosphate + NAD+ <=> Glycerone phosphate + NADH + H+ (R00842, EC 1.1.1.94). Catalysed by glycerol-3-phosphate dehydrogenase (NAD(P)+): TL08_22615.
  sn-Glycerol 3-phosphate <=> Glycerone phosphate. sn-Glycerol 3-phosphate + NADP+ <=> Glycerone phosphate + NADPH + H+ (R00844, EC 1.1.1.94). Catalysed by glycerol-3-phosphate dehydrogenase (NAD(P)+): TL08_22615.
  sn-Glycerol 3-phosphate <=> Glycerone phosphate. sn-Glycerol 3-phosphate + FAD <=> Glycerone phosphate + FADH2 (R00848, EC 1.1.5.3). Catalysed by glycerol-3-phosphate dehydrogenase: TL08_23795.
  D-Ribulose 5-phosphate <=> D-Xylulose 5-phosphate (R01529, EC 5.1.3.1). Catalysed by ribulose-phosphate 3-epimerase: TL08_11575.
  2-Polyprenyl-6-methoxy-1,4-benzoquinone <=> 2-Polyprenyl-3-methyl-6-methoxy-1,4-benzoquinone. 2-Polyprenyl-6-methoxy-1,4-benzoquinone + S-Adenosyl-L-methionine <=> 2-Polyprenyl-3-methyl-6-methoxy-1,4-benzoquinone + S-Adenosyl-L-homocysteine (R08774). Catalysed by demethylmenaquinone methyltransferase / 2-methoxy-6-polyprenyl-1,4-benzoquinol methylase: TL08_02595.
  D-Fructose 6-phosphate <=> D-Fructose 1,6-bisphosphate. ATP + D-Fructose 6-phosphate <=> ADP + D-Fructose 1,6-bisphosphate (R00756, EC 2.7.1.11). Catalysed by ATP-dependent phosphofructokinase / diphosphate-dependent phosphofructokinase: TL08_21655.
  D-Fructose 1,6-bisphosphate <=> Glycerone phosphate + D-Glyceraldehyde 3-phosphate (R01068, EC 4.1.2.13). Catalysed by fructose-bisphosphate aldolase, class II: TL08_16735, TL08_26195.
  D-Glyceraldehyde 3-phosphate <=> Glycerone phosphate (R01015, EC 5.3.1.1). Catalysed by triosephosphate isomerase (TIM): TL08_11635.
  D-Glyceraldehyde 3-phosphate <=> 3-Phospho-D-glyceroyl phosphate. D-Glyceraldehyde 3-phosphate + Orthophosphate + NAD+ <=> 3-Phospho-D-glyceroyl phosphate + NADH + H+ (R01061, EC 1.2.1.12). Catalysed by glyceraldehyde 3-phosphate dehydrogenase (phosphorylating): TL08_11625.
  D-Glyceraldehyde 3-phosphate + D-Fructose 6-phosphate <=> D-Erythrose 4-phosphate + D-Xylulose 5-phosphate. D-Fructose 6-phosphate + D-Glyceraldehyde 3-phosphate <=> D-Erythrose 4-phosphate + D-Xylulose 5-phosphate (R01067, EC 2.2.1.1). Catalysed by transketolase: TL08_11700, TL08_15355.
  D-Glyceraldehyde 3-phosphate + Sedoheptulose 7-phosphate <=> D-Xylulose 5-phosphate + D-Ribose 5-phosphate. Sedoheptulose 7-phosphate + D-Glyceraldehyde 3-phosphate <=> D-Ribose 5-phosphate + D-Xylulose 5-phosphate (R01641, EC 2.2.1.1). Catalysed by transketolase: TL08_11700, TL08_15355.
  D-Ribose 5-phosphate <=> 5-Phospho-alpha-D-ribose 1-diphosphate. ATP + D-Ribose 5-phosphate <=> AMP + 5-Phospho-alpha-D-ribose 1-diphosphate (R01049, EC 2.7.6.1). Catalysed by ribose-phosphate pyrophosphokinase: TL08_03695.
  D-Ribose 5-phosphate <=> D-Ribulose 5-phosphate (R01056, EC 5.3.1.6). Catalysed by ribose 5-phosphate isomerase B: TL08_07950.
  D-Glyceraldehyde 3-phosphate + Sedoheptulose 7-phosphate <=> D-Erythrose 4-phosphate + D-Fructose 6-phosphate. Sedoheptulose 7-phosphate + D-Glyceraldehyde 3-phosphate <=> D-Erythrose 4-phosphate + D-Fructose 6-phosphate (R08575, EC 2.2.1.2). Catalysed by transaldolase: TL08_11695.
  D-Fructose 6-phosphate <=> D-Fructose 1,6-bisphosphate. D-Fructose 1,6-bisphosphate + H2O <=> D-Fructose 6-phosphate + Orthophosphate (R00762, EC 3.1.3.11). Catalysed by fructose-1,6-bisphosphatase II: TL08_04170.
  D-Fructose 6-phosphate <=> D-Fructose 1,6-bisphosphate. Diphosphate + D-Fructose 6-phosphate <=> Orthophosphate + D-Fructose 1,6-bisphosphate (R00764, EC 2.7.1.90). Catalysed by ATP-dependent phosphofructokinase / diphosphate-dependent phosphofructokinase: TL08_21655.
  L-2-Aminoadipate <=> 2-Oxoadipate. L-2-Aminoadipate + 2-Oxoglutarate <=> 2-Oxoadipate + L-Glutamate (R01939, EC 2.6.1.39). Catalysed by 2-aminoadipate transaminase: TL08_16290, TL08_27105.
  2-Oxoadipate <=> Glutaryl-CoA. 2-Oxoadipate + CoA + NAD+ <=> Glutaryl-CoA + CO2 + NADH + H+ (R01933, EC 1.2.1.-). Catalysed by dihydrolipoyl dehydrogenase: TL08_06395, TL08_21865.
  Glutaryl-CoA <=> Crotonoyl-CoA. Glutaryl-CoA + Electron-transferring flavoprotein <=> Crotonoyl-CoA + Reduced electron-transferring flavoprotein + CO2 (R02488, EC 1.3.8.6). Catalysed by glutaryl-CoA dehydrogenase: TL08_25740.
  Deacetylcephalosporin C <=> Cephalosporin C. Cephalosporin C + H2O <=> Deacetylcephalosporin C + Acetate (R03062, EC 3.1.1.41). Catalysed by cephalosporin-C deacetylase: TL08_16930.
  Indole <=> L-Tryptophan. L-Serine + Indole <=> L-Tryptophan + H2O (R00674, EC 4.2.1.20). Catalysed by tryptophan synthase alpha chain: TL08_09790; tryptophan synthase beta chain: TL08_09785.
  S-Adenosyl-L-methionine <=> S-Adenosylmethioninamine. S-Adenosyl-L-methionine + H+ <=> S-Adenosylmethioninamine + CO2 (R00178, EC 4.1.1.50). Catalysed by S-adenosylmethionine decarboxylase: TL08_26490.
  L-Arginine <=> L-Citrulline. L-Arginine + H2O <=> L-Citrulline + Ammonia (R00552, EC 3.5.3.6). Catalysed by arginine deiminase: TL08_00505.
  Propanoyl-CoA <=> (S)-Methylmalonyl-CoA. ATP + Propanoyl-CoA + HCO3- <=> ADP + Orthophosphate + (S)-Methylmalonyl-CoA (R01859, EC 6.4.1.3). Catalysed by acetyl-CoA/propionyl-CoA/long-chain acyl-CoA carboxylase, biotin carboxylase, biotin carboxyl carrier protein: TL08_23745; propionyl-CoA/long-chain acyl-CoA carboxylase carboxyl transferase subunit: TL08_23620; acyl-CoA carboxylase epsilon subunit: TL08_23625.
  Prephenate <=> 3-(4-Hydroxyphenyl)pyruvate. Prephenate + NAD+ <=> 3-(4-Hydroxyphenyl)pyruvate + CO2 + NADH + H+ (R01728, EC 1.3.1.12). Catalysed by prephenate dehydrogenase: TL08_00825.
  Isocitrate <=> Oxalosuccinate. Isocitrate + NADP+ <=> Oxalosuccinate + NADPH + H+ (R01899, EC 1.1.1.42). Catalysed by isocitrate dehydrogenase: TL08_24485.
  Oxalosuccinate <=> 2-Oxoglutarate. Oxalosuccinate <=> 2-Oxoglutarate + CO2 (R00268, EC 1.1.1.42). Catalysed by isocitrate dehydrogenase: TL08_24485.
  (S)-Malate <=> Oxaloacetate. (S)-Malate + Quinone <=> Oxaloacetate + Hydroquinone (R00361, EC 1.1.5.4). Catalysed by malate dehydrogenase (quinone): TL08_16160.
  (S)-Malate <=> Fumarate. (S)-Malate <=> Fumarate + H2O (R01082, EC 4.2.1.2). Catalysed by fumarate hydratase, class II: TL08_04150.
  alpha-D-Glucose 6-phosphate <=> beta-D-Glucose 6-phosphate (R02739, EC 5.3.1.9). Catalysed by glucose-6-phosphate isomerase: TL08_11690.
  beta-D-Glucose 6-phosphate <=> D-Glucono-1,5-lactone 6-phosphate. beta-D-Glucose 6-phosphate + NADP+ <=> D-Glucono-1,5-lactone 6-phosphate + NADPH + H+ (R02736, EC 1.1.1.363, 1.1.1.49). Catalysed by glucose-6-phosphate 1-dehydrogenase: TL08_11685.
  D-Glucono-1,5-lactone 6-phosphate <=> 6-Phospho-D-gluconate. D-Glucono-1,5-lactone 6-phosphate + H2O <=> 6-Phospho-D-gluconate (R02035, EC 3.1.1.31). Catalysed by 6-phosphogluconolactonase: TL08_11675; 6-phosphogluconolactonase: TL08_16910.
  6-Phospho-D-gluconate <=> D-Ribulose 5-phosphate. 6-Phospho-D-gluconate + NADP+ <=> D-Ribulose 5-phosphate + CO2 + NADPH + H+ (R01528, EC 1.1.1.44). Catalysed by 6-phosphogluconate dehydrogenase: TL08_00015, TL08_17845.
  6-Phospho-D-gluconate <=> D-Ribulose 5-phosphate. 6-Phospho-D-gluconate + NAD+ <=> D-Ribulose 5-phosphate + CO2 + NADH + H+ (R10221, EC 1.1.1.343). Catalysed by 6-phosphogluconate dehydrogenase: TL08_00015, TL08_17845.
  beta-D-Glucose 6-phosphate <=> D-Glucono-1,5-lactone 6-phosphate. beta-D-Glucose 6-phosphate + NAD+ <=> D-Glucono-1,5-lactone 6-phosphate + NADH + H+ (R10907, EC 1.1.1.363). Catalysed by glucose-6-phosphate 1-dehydrogenase: TL08_11685.
  alpha-D-Glucose 6-phosphate <=> beta-D-Fructose 6-phosphate (R02740, EC 5.3.1.9). Catalysed by glucose-6-phosphate isomerase: TL08_11690.
  alpha-D-Glucose 6-phosphate <=> D-Fructose 6-phosphate (R13199, EC 5.3.1.9). Catalysed by glucose-6-phosphate isomerase: TL08_11690.
  D-Glucose 6-phosphate <=> D-Glucose. ATP + D-Glucose <=> ADP + D-Glucose 6-phosphate (R00299, EC 2.7.1.2). Catalysed by glucokinase: TL08_08835, TL08_21680, TL08_26220.
  D-Gluconic acid <=> 6-Phospho-D-gluconate. ATP + D-Gluconic acid <=> ADP + 6-Phospho-D-gluconate (R01737, EC 2.7.1.12). Catalysed by gluconokinase: TL08_08720.
  D-Glucose 6-phosphate <=> D-Fructose 6-phosphate (R00771, EC 5.3.1.9). Catalysed by glucose-6-phosphate isomerase: TL08_11690.
  D-Glucose 6-phosphate <=> 1D-myo-Inositol 3-phosphate (R07324, EC 5.5.1.4). Catalysed by myo-inositol-1-phosphate synthase: TL08_23875, TL08_26795.
  1D-myo-Inositol 3-phosphate <=> myo-Inositol. 1D-myo-Inositol 3-phosphate + H2O <=> myo-Inositol + Orthophosphate (R01187, EC 3.1.3.25). Catalysed by myo-inositol-1(or 4)-monophosphatase: TL08_02590, TL08_08390, TL08_24500.
  Starch <=> D-Glucose 1-phosphate. Starch + Orthophosphate <=> Amylose + D-Glucose 1-phosphate (R02111, EC 2.4.1.1). Catalysed by glycogen phosphorylase: TL08_06555; 4-alpha-glucanotransferase: TL08_07010.
  Starch <=> Maltose + Dextrin. Starch <=> Dextrin + Maltose (R02112, EC 3.2.1.1, 3.2.1.133). Catalysed by alpha-amylase: TL08_13470; cyclomaltodextrinase / maltogenic alpha-amylase / neopullulanase: TL08_17180.
  Maltodextrin <=> Maltose. Maltodextrin + H2O <=> Maltose (R11262, EC 3.2.1.1, 3.2.1.133). Catalysed by alpha-amylase: TL08_13470; cyclomaltodextrinase / maltogenic alpha-amylase / neopullulanase: TL08_17180.
  L-Homoserine <=> O-Succinyl-L-homoserine. Succinyl-CoA + L-Homoserine <=> CoA + O-Succinyl-L-homoserine (R01777, EC 2.3.1.46). Catalysed by homoserine O-acetyltransferase/O-succinyltransferase: TL08_20170.
  O-Succinyl-L-homoserine <=> Succinate + L-Cystathionine. O-Succinyl-L-homoserine + L-Cysteine <=> L-Cystathionine + Succinate (R03260, EC 2.5.1.48). Catalysed by cystathionine gamma-synthase: TL08_03880.
  Succinate <=> Succinyl-CoA. ATP + Succinate + CoA <=> ADP + Orthophosphate + Succinyl-CoA (R00405, EC 6.2.1.5). Catalysed by succinyl-CoA synthetase alpha subunit: TL08_24590; succinyl-CoA synthetase beta subunit: TL08_24595.
  Succinate <=> Fumarate. Quinone + Succinate <=> Hydroquinone + Fumarate (R02164, EC 1.3.5.1). Catalysed by succinate dehydrogenase flavoprotein subunit: TL08_24435; succinate dehydrogenase iron-sulfur subunit: TL08_24440; succinate dehydrogenase cytochrome b subunit: TL08_24425; succinate dehydrogenase membrane anchor subunit: TL08_24430.
  L-Threonine <=> Glycine. L-Threonine <=> Glycine + Acetaldehyde (R00751, EC 4.1.2.48). Catalysed by threonine aldolase: TL08_26125.
  L-Threonine <=> 2-Oxobutanoate. L-Threonine <=> 2-Oxobutanoate + Ammonia (R00996, EC 4.3.1.19). Catalysed by threonine dehydratase: TL08_04010, TL08_22870.
  dTDP-3-amino-2,3,6-trideoxy-C-methyl-D-erythro-hexopyranos-4-ulose <=> dTDP-L-4-oxovancosamine (R06628, EC 5.1.3.-). Catalysed by 5-epimerase: TL08_05630.
  dTDP-3-amino-2,3,6-trideoxy-4-keto-D-glucose <=> dTDP-3-amino-4-oxo-2,3,6-trideoxy-L-allose (R11138). Catalysed by 5-epimerase: TL08_05630.
  Penicillin <=> Penicilloic acid. Penicillin + H2O <=> Penicilloic acid (R06363, EC 3.5.2.6). Catalysed by beta-lactamase class A: TL08_07670, TL08_13815, TL08_26625.
  Fe-coproporphyrin III <=> Coproporphyrin III. Fe-coproporphyrin III + 2 H+ <=> Coproporphyrin III + Fe2+ (R11329, EC 4.99.1.9). Catalysed by protoporphyrin/coproporphyrin ferrochelatase: TL08_10900.
  Aminofructose 6-phosphate <=> Iminoerythrose 4-phosphate. Aminofructose 6-phosphate + D-Ribose 5-phosphate <=> Iminoerythrose 4-phosphate + Sedoheptulose 7-phosphate (R06590, EC 2.2.1.1). Catalysed by transketolase: TL08_11700, TL08_15355.
  AMP <=> ADP. ATP + AMP <=> 2 ADP (R00127, EC 2.7.4.3). Catalysed by adenylate kinase: TL08_03095.
  IMP <=> 1-(5'-Phosphoribosyl)-5-formamido-4-imidazolecarboxamide. IMP + H2O <=> 1-(5'-Phosphoribosyl)-5-formamido-4-imidazolecarboxamide (R01127, EC 3.5.4.10). Catalysed by phosphoribosylaminoimidazolecarboxamide formyltransferase / IMP cyclohydrolase: TL08_24570.
  IMP <=> Xanthosine 5'-phosphate. IMP + NAD+ + H2O <=> Xanthosine 5'-phosphate + NADH + H+ (R01130, EC 1.1.1.205). Catalysed by IMP dehydrogenase: TL08_24765, TL08_24770.
  Xanthosine 5'-phosphate <=> Xanthine. Xanthosine 5'-phosphate + Diphosphate <=> Xanthine + 5-Phospho-alpha-D-ribose 1-diphosphate (R02142, EC 2.4.2.8). Catalysed by hypoxanthine phosphoribosyltransferase: TL08_01660.
  Xanthosine 5'-phosphate <=> Xanthosine. Xanthosine 5'-phosphate + H2O <=> Xanthosine + Orthophosphate (R02719, EC 3.1.3.5). Catalysed by 5'-nucleotidase: TL08_25255; 5'/3'-nucleotidase: TL08_20345; 5'-nucleotidase / UDP-sugar diphosphatase: TL08_05145.
  Xanthosine <=> Xanthine. Xanthosine + Orthophosphate <=> Xanthine + alpha-D-Ribose 1-phosphate (R02297, EC 2.4.2.1). Catalysed by purine-nucleoside phosphorylase: TL08_24030.
  L-Asparagine <=> L-Aspartate. L-Asparagine + H2O <=> L-Aspartate + Ammonia (R00485, EC 3.5.1.1). Catalysed by L-asparaginase: TL08_19450.
  Sulfate <=> Adenylyl sulfate. ATP + Sulfate <=> Diphosphate + Adenylyl sulfate (R00529, EC 2.7.7.4). Catalysed by sulfate adenylyltransferase subunit 1: TL08_21435; sulfate adenylyltransferase subunit 2: TL08_21430.
  L-Asparagine <=> L-Aspartate. ATP + L-Aspartate + L-Glutamine + H2O <=> AMP + Diphosphate + L-Asparagine + L-Glutamate (R00578, EC 6.3.5.4). Catalysed by asparagine synthase (glutamine-hydrolysing): TL08_07690, TL08_21790.
  Ethanol <=> Acetaldehyde. Ethanol + NADP+ <=> Acetaldehyde + NADPH + H+ (R00746, EC 1.1.1.2). Catalysed by alcohol dehydrogenase (NADP+): TL08_05430, TL08_18800.
  5-Phosphoribosylamine <=> 5-Phospho-alpha-D-ribose 1-diphosphate. 5-Phosphoribosylamine + Diphosphate + L-Glutamate <=> L-Glutamine + 5-Phospho-alpha-D-ribose 1-diphosphate + H2O (R01072, EC 2.4.2.14). Catalysed by amidophosphoribosyltransferase: TL08_26015.
  L-Leucine <=> 4-Methyl-2-oxopentanoate. L-Leucine + 2-Oxoglutarate <=> 4-Methyl-2-oxopentanoate + L-Glutamate (R01090, EC 2.6.1.42). Catalysed by branched-chain amino acid aminotransferase: TL08_16305, TL08_21840.
  Butanoyl-CoA <=> Crotonoyl-CoA. Butanoyl-CoA + FAD <=> FADH2 + Crotonoyl-CoA (R01175, EC 1.3.8.7). Catalysed by acyl-CoA dehydrogenase: TL08_01810, TL08_12545.
  alpha-D-Glucose <=> beta-D-Glucose (R01602, EC 5.1.3.3). Catalysed by aldose 1-epimerase: TL08_25120.
  beta-D-Glucose <=> beta-D-Glucose 6-phosphate. ATP + beta-D-Glucose <=> ADP + beta-D-Glucose 6-phosphate (R01600, EC 2.7.1.2). Catalysed by glucokinase: TL08_08835, TL08_21680, TL08_26220.
  beta-D-Glucose <=> beta-D-Glucose 6-phosphate. Polyphosphate + beta-D-Glucose <=> Polyphosphate + beta-D-Glucose 6-phosphate (R02187, EC 2.7.1.63). Catalysed by polyphosphate glucokinase: TL08_08385.
  Apo-[acyl-carrier protein] <=> Acyl-carrier protein. CoA + Apo-[acyl-carrier protein] <=> Adenosine 3',5'-bisphosphate + Acyl-carrier protein (R01625, EC 2.7.8.7). Catalysed by holo-[acyl-carrier protein] synthase: TL08_05720, TL08_05735; enterobactin synthetase component D / holo-[acyl-carrier protein] synthase: TL08_13720.
  alpha-D-Glucose <=> alpha-D-Glucose 6-phosphate. ATP + alpha-D-Glucose <=> ADP + alpha-D-Glucose 6-phosphate (R01786, EC 2.7.1.2). Catalysed by glucokinase: TL08_08835, TL08_21680, TL08_26220.
  alpha-D-Glucose <=> alpha-D-Glucose 6-phosphate. Polyphosphate + alpha-D-Glucose <=> Polyphosphate + alpha-D-Glucose 6-phosphate (R02189, EC 2.7.1.63). Catalysed by polyphosphate glucokinase: TL08_08385.
  N-Acetylornithine <=> N-Acetyl-L-glutamate 5-semialdehyde. N-Acetylornithine + 2-Oxoglutarate <=> N-Acetyl-L-glutamate 5-semialdehyde + L-Glutamate (R02283, EC 2.6.1.11). Catalysed by acetylornithine/N-succinyldiaminopimelate aminotransferase: TL08_05030, TL08_18110.
  Prunasin <=> Mandelonitrile. Prunasin + H2O <=> Mandelonitrile + D-Glucose (R02558, EC 3.2.1.21). Catalysed by beta-glucosidase: TL08_07580, TL08_18435; beta-glucosidase: TL08_07050, TL08_11125, TL08_17660.
  Long-chain alcohol <=> Wax ester. Long-chain acyl-CoA + Long-chain alcohol <=> CoA + Wax ester (R13459, EC 2.3.1.75). Catalysed by wax synthase / diacylglycerol O-acyltransferase: TL08_23240.
  (R,R)-Butane-2,3-diol <=> (R)-Acetoin. (R,R)-Butane-2,3-diol + NAD+ <=> (R)-Acetoin + NADH + H+ (R02946, EC 1.1.1.4). Catalysed by (R,R)-butanediol dehydrogenase / meso-butanediol dehydrogenase / diacetyl reductase: TL08_13745.
  Prunasin <=> Amygdalin. Prunasin + D-Glucose <=> Amygdalin + H2O (R02985, EC 3.2.1.21). Catalysed by beta-glucosidase: TL08_07580, TL08_18435; beta-glucosidase: TL08_07050, TL08_11125, TL08_17660.
  (S)-3-Hydroxybutanoyl-CoA <=> Crotonoyl-CoA. (S)-3-Hydroxybutanoyl-CoA <=> Crotonoyl-CoA + H2O (R03026, EC 4.2.1.17). Catalysed by enoyl-CoA hydratase: TL08_06610.
  (S)-2-Methylbutanoyl-CoA <=> 2-Methylbut-2-enoyl-CoA. (S)-2-Methylbutanoyl-CoA + Acceptor <=> 2-Methylbut-2-enoyl-CoA + Reduced acceptor (R03172, EC 1.3.8.5, 1.3.8.7). Catalysed by acyl-CoA dehydrogenase: TL08_01810, TL08_12545; short-chain 2-methylacyl-CoA dehydrogenase: TL08_22915.
  Links (S)-2-Methylbutanoyl-CoA and CoA. (S)-2-Methylbutanoyl-CoA + Enzyme N6-(dihydrolipoyl)lysine <=> CoA + [Dihydrolipoyllysine-residue (2-methylpropanoyl)transferase] S-(2-methylbutanoyl)dihydrolipoyllysine (R03174, EC 2.3.1.168). Catalysed by 2-oxoisovalerate dehydrogenase E2 component (dihydrolipoyl transacylase): TL08_26755.
  5-Phosphoribosylamine <=> 5'-Phosphoribosylglycinamide. ATP + 5-Phosphoribosylamine + Glycine <=> ADP + Orthophosphate + 5'-Phosphoribosylglycinamide (R04144, EC 6.3.4.13). Catalysed by phosphoribosylamine---glycine ligase: TL08_26150.
  5'-Phosphoribosylglycinamide <=> 5'-Phosphoribosyl-N-formylglycinamide. 10-Formyltetrahydrofolate + 5'-Phosphoribosylglycinamide <=> Tetrahydrofolate + 5'-Phosphoribosyl-N-formylglycinamide (R04325, EC 2.1.2.2). Catalysed by phosphoribosylglycinamide formyltransferase 1: TL08_24575.
  5'-Phosphoribosyl-N-formylglycinamide <=> 2-(Formamido)-N1-(5'-phosphoribosyl)acetamidine. ATP + 5'-Phosphoribosyl-N-formylglycinamide + L-Glutamine + H2O <=> ADP + Orthophosphate + 2-(Formamido)-N1-(5'-phosphoribosyl)acetamidine + L-Glutamate (R04463, EC 6.3.5.3). Catalysed by phosphoribosylformylglycinamidine synthase subunit PurS: TL08_26055; phosphoribosylformylglycinamidine synthase subunit PurQ / glutaminase: TL08_26050; phosphoribosylformylglycinamidine synthase subunit PurL: TL08_26045.
  2-(Formamido)-N1-(5'-phosphoribosyl)acetamidine <=> Aminoimidazole ribotide. ATP + 2-(Formamido)-N1-(5'-phosphoribosyl)acetamidine <=> ADP + Orthophosphate + Aminoimidazole ribotide (R04208, EC 6.3.3.1). Catalysed by phosphoribosylformylglycinamidine cyclo-ligase: TL08_26010.
  Aminoimidazole ribotide <=> 5-Carboxyamino-1-(5-phospho-D-ribosyl)imidazole. ATP + Aminoimidazole ribotide + HCO3- <=> ADP + Orthophosphate + 5-Carboxyamino-1-(5-phospho-D-ribosyl)imidazole (R07404, EC 6.3.4.18). Catalysed by 5-(carboxyamino)imidazole ribonucleotide synthase: TL08_23525.
  5-Carboxyamino-1-(5-phospho-D-ribosyl)imidazole <=> 1-(5-Phospho-D-ribosyl)-5-amino-4-imidazolecarboxylate (R07405, EC 5.4.99.18). Catalysed by 5-(carboxyamino)imidazole ribonucleotide mutase: TL08_23520.
  1-(5-Phospho-D-ribosyl)-5-amino-4-imidazolecarboxylate <=> 1-(5'-Phosphoribosyl)-5-amino-4-(N-succinocarboxamide)-imidazole. ATP + 1-(5-Phospho-D-ribosyl)-5-amino-4-imidazolecarboxylate + L-Aspartate <=> ADP + Orthophosphate + 1-(5'-Phosphoribosyl)-5-amino-4-(N-succinocarboxamide)-imidazole (R04591, EC 6.3.2.6). Catalysed by phosphoribosylaminoimidazole-succinocarboxamide synthase: TL08_26060.
  1-(5'-Phosphoribosyl)-5-amino-4-(N-succinocarboxamide)-imidazole <=> 1-(5'-Phosphoribosyl)-5-amino-4-imidazolecarboxamide. 1-(5'-Phosphoribosyl)-5-amino-4-(N-succinocarboxamide)-imidazole <=> Fumarate + 1-(5'-Phosphoribosyl)-5-amino-4-imidazolecarboxamide (R04559, EC 4.3.2.2). Catalysed by adenylosuccinate lyase: TL08_26080.
  1-(5'-Phosphoribosyl)-5-amino-4-imidazolecarboxamide <=> 1-(5'-Phosphoribosyl)-5-formamido-4-imidazolecarboxamide. 10-Formyltetrahydrofolate + 1-(5'-Phosphoribosyl)-5-amino-4-imidazolecarboxamide <=> Tetrahydrofolate + 1-(5'-Phosphoribosyl)-5-formamido-4-imidazolecarboxamide (R04560, EC 2.1.2.3). Catalysed by phosphoribosylaminoimidazolecarboxamide formyltransferase / IMP cyclohydrolase: TL08_24570.
  (2S,3S)-3-Hydroxy-2-methylbutanoyl-CoA <=> 2-Methylbut-2-enoyl-CoA. (2S,3S)-3-Hydroxy-2-methylbutanoyl-CoA <=> 2-Methylbut-2-enoyl-CoA + H2O (R04204, EC 4.2.1.17). Catalysed by enoyl-CoA hydratase: TL08_06610.
  2-Octaprenyl-6-methoxy-1,4-benzoquinone <=> 2-Octaprenyl-3-methyl-6-methoxy-1,4-benzoquinone. 2-Octaprenyl-6-methoxy-1,4-benzoquinone + S-Adenosyl-L-methionine <=> 2-Octaprenyl-3-methyl-6-methoxy-1,4-benzoquinone + S-Adenosyl-L-homocysteine (R04990). Catalysed by demethylmenaquinone methyltransferase / 2-methoxy-6-polyprenyl-1,4-benzoquinol methylase: TL08_02595.
  Butanoyl-CoA <=> Crotonoyl-CoA. Butanoyl-CoA + NADP+ <=> Crotonoyl-CoA + NADPH + H+ (R09738, EC 1.3.1.86). Catalysed by crotonyl-CoA reductase: TL08_14615.
  meso-2,3-Butanediol <=> (S)-Acetoin. meso-2,3-Butanediol + NAD+ <=> (S)-Acetoin + NADH + H+ (R10504, EC 1.1.1.-). Catalysed by (R,R)-butanediol dehydrogenase / meso-butanediol dehydrogenase / diacetyl reductase: TL08_13745.
  Very-long-chain acyl-CoA <=> Very-long-chain alpha-carboxyacyl-CoA. ATP + Very-long-chain acyl-CoA + HCO3- <=> ADP + Orthophosphate + Very-long-chain alpha-carboxyacyl-CoA (R13256, EC 6.4.1.-). Catalysed by acetyl-CoA/propionyl-CoA/long-chain acyl-CoA carboxylase, biotin carboxylase, biotin carboxyl carrier protein: TL08_23745; propionyl-CoA/long-chain acyl-CoA carboxylase carboxyl transferase subunit: TL08_23620; acyl-CoA carboxylase epsilon subunit: TL08_23625.
  Links Very-long-chain acyl-[acyl-carrier protein] and Very-long-chain trans-2-enoyl-[acyl-carrier protein]. Very-long-chain acyl-[acyl-carrier protein] + NAD+ <=> Very-long-chain trans-2-enoyl-[acyl-carrier protein] + NADH + H+ (R13265, EC 1.3.1.118). Catalysed by meromycolic acid enoyl-[acyl-carrier protein] reductase: TL08_10895.
  UDP-glucose <=> D-Glucose 1-phosphate. UTP + D-Glucose 1-phosphate <=> Diphosphate + UDP-glucose (R00289, EC 2.7.7.9). Catalysed by UTP--glucose-1-phosphate uridylyltransferase: TL08_03270.
  UDP-glucose <=> Amylose. UDP-glucose + Amylose <=> UDP + Amylose (R00292, EC 2.4.1.11). Catalysed by glycogen synthase: TL08_06635.
  D-Fructose <=> D-Fructose 6-phosphate. ATP + D-Fructose <=> ADP + D-Fructose 6-phosphate (R00760, EC 2.7.1.4). Catalysed by fructokinase: TL08_25110.
  Sucrose <=> D-Fructose. Sucrose + H2O <=> D-Fructose + D-Glucose (R00801, EC 3.2.1.20). Catalysed by alpha-glucosidase: TL08_06870, TL08_07855.
  UDP-glucose <=> alpha,alpha'-Trehalose 6-phosphate. UDP-glucose + alpha-D-Glucose 6-phosphate <=> UDP + alpha,alpha'-Trehalose 6-phosphate (R02737, EC 2.4.1.15). Catalysed by trehalose 6-phosphate synthase: TL08_01970.
  (S)-3-Methyl-2-oxopentanoic acid + Enzyme N6-(lipoyl)lysine <=> [Dihydrolipoyllysine-residue (2-methylpropanoyl)transferase] S-(2-methylbutanoyl)dihydrolipoyllysine + CO2 (R04225, EC 1.2.4.4). Catalysed by 2-oxoisovalerate dehydrogenase E1 component subunit alpha: TL08_26745; 2-oxoisovalerate dehydrogenase E1 component subunit beta: TL08_26750; 2-oxoisovalerate dehydrogenase E1 component: TL08_17915.
  Prephytoene diphosphate <=> all-trans-Phytoene + Diphosphate (R07270, EC 2.5.1.32). Catalysed by 15-cis-phytoene synthase: TL08_09880, TL08_15370.
  Enzyme N6-(dihydrolipoyl)lysine + NAD+ <=> Enzyme N6-(lipoyl)lysine + NADH + H+ (R07618, EC 1.8.1.4). Catalysed by dihydrolipoyl dehydrogenase: TL08_06395, TL08_21865.
  Long-chain acyl-[acyl-carrier protein] + NAD+ <=> Long-chain trans-2-enoyl-[acyl-carrier protein] + NADH + H+ (R13261, EC 1.3.1.118). Catalysed by meromycolic acid enoyl-[acyl-carrier protein] reductase: TL08_10895.

[Other genes on the map]
  TL08_17805: nitric oxide synthase, oxygenase domain [K00491; EC 1.14.14.47]
  TL08_26260: nitric oxide synthase, oxygenase domain [K00491; EC 1.14.14.47]
  TL08_07685: conserved protein of DIM6/NTAB family [K21297; EC 1.5.1.36]

Name of this pathway: Biosynthesis of secondary metabolites - Actinoalloteichus hymeniacidonis
KEGG pathway ahm01110

[Modules complete in this genome]
  Valine/isoleucine biosynthesis, pyruvate => valine / 2-oxobutanoate => isoleucine (M00019)
  C10-C20 isoprenoid biosynthesis, bacteria (M00364)
  C10-C20 isoprenoid biosynthesis, archaea (M00365)
  Histidine biosynthesis, PRPP => histidine (M00026)
  Glyoxylate cycle (M00012)
  Threonine biosynthesis, aspartate => homoserine => threonine (M00018)
  C5 isoprenoid biosynthesis, non-mevalonate pathway (M00096)
  Lycopene biosynthesis, geranylgeranyl-PP => lycopene (M00097)
  Leucine biosynthesis, 2-oxoisovalerate => 2-oxoisocaproate (M00432)
  Siroheme biosynthesis, glutamyl-tRNA => siroheme (M00846)
  dTDP-L-Rha biosynthesis, Glc-1P => dTDP-L-Rha (M00793)
  Ornithine-ammonia cycle (M00978)
